One subsystem of Path2Models BMID000000142671, a genome-scale metabolic model of Bacillus subtilis BEST7613: 16 reactions and 28 genes.
The model assigns no subsystems; reactions are grouped by the KEGG pathway of their KEGG reaction, so a group may be only a fragment of its pathway. Arrows are two-way because the pipeline did not curate directions.

1. Biotinyl-5'-AMP:apo-[carboxylase] ligase (AMP-forming), EC 6.3.4.10, 6.3.4.11, 6.3.4.15, 6.3.4.9
   H(+) + AMP + Holo-[carboxylase] ⇌ biotinyl-5'-AMP + Apo-[carboxylase]  (intracellular)
   Genes: BEST7613_1608 or BEST7613_3794

2. biotin:CoA ligase (AMP-forming), EC 6.2.1.11, 6.3.4.10, 6.3.4.11, 6.3.4.15, 6.3.4.9
   H(+) + ATP + biotin ⇌ diphosphate(3-) + biotinyl-5'-AMP  (intracellular)
   Genes: BEST7613_1608 or BEST7613_3794

3. 6-Carboxyhyxanoate:CoA ligase (AMP-forming), EC 6.2.1.14
   diphosphate(3-) + AMP + pimeloyl-CoA(5-) ⇌ CoA + pimelate(2-) + ATP  (intracellular)
   Genes: BEST7613_5343

4. dethiobiotin:sulfur sulfurtransferase, EC 2.8.1.6
   2 H(+) + dethiobiotin(1-) + 2 S-adenosyl-L-methionine + 2 e(-) + a sulfur acceptor ⇌ biotin + 2 5'-deoxyadenosine + 2 L-methionine zwitterion  (intracellular)
   Genes: BEST7613_2387 or BEST7613_5339

5. 7,8-Diaminononanoate:carbon-dioxide cyclo-ligase, EC 6.3.3.3
   3 H(+) + dethiobiotin(1-) + ADP + phosphate ⇌ 7,8-diaminononanoate cation + CO(2) + ATP  (intracellular)
   Genes: BEST7613_4867 or BEST7613_5340

6. 6-Carboxyhexanoyl-CoA:L-alanine C-carboxyhexanoyltransferase (decarboxylating), EC 2.3.1.47
   H(+) + L-alanine zwitterion + pimeloyl-CoA(5-) ⇌ 8-amino-7-oxononanoic acid zwitterion + CoA + CO(2)  (intracellular)
   Genes: BEST7613_5009 or BEST7613_5341

7. S-Adenosyl-L-methionine:8-amino-7-oxononanoate aminotransferase, EC 2.6.1.62
   8-amino-7-oxononanoic acid zwitterion + S-adenosyl-L-methionine ⇌ 7,8-diaminononanoate cation + S-adenosyl-4-methylthio-2-oxobutanoate  (intracellular)
   Genes: BEST7613_5342

8. RXN-11484.c, EC 2.3.1.47
   8-amino-7-oxononanoic acid zwitterion + CO(2) + holo-[acyl-carrier protein] ⇌ Pimelyl-[acyl-carrier protein] + L-alanine zwitterion  (intracellular)
   Genes: BEST7613_5009 or BEST7613_5341

9. glutaryl-[acp]-methyl-ester:malonyl-[acyl-carrier protein] C-acyltransferase (decarboxylating), EC 2.3.1.179, 2.3.1.41
   CO(2) + holo-[acyl-carrier protein] + 3-Ketopimeloyl-[acp] methyl ester ⇌ carboxyacetyl-[acyl-carrier protein] + Glutaryl-[acp] methyl ester  (intracellular)
   Genes: BEST7613_1122 or BEST7613_2104 or BEST7613_2910

10. glutaryl-[acp]-methyl-ester:NADP+ oxidoreductase, EC 1.3.1.10
   H(+) + NADPH + Enoylglutaryl-[acp] methyl ester ⇌ NADP(+) + Glutaryl-[acp] methyl ester  (intracellular)
   Genes: BEST7613_1162 or BEST7613_1820

11. 3-hydroxyglutaryl-[acp]-methyl-ester:NADP+ oxidoreductase, EC 1.1.1.100
   H(+) + NADPH + 3-Ketoglutaryl-[acp] methyl ester ⇌ NADP(+) + 3-Hydroxyglutaryl-[acp] methyl ester  (intracellular)
   Genes: BEST7613_1192 or BEST7613_2425 or BEST7613_3306 or BEST7613_3402 or BEST7613_3573 or BEST7613_5261 or BEST7613_5627 or BEST7613_6433 or BEST7613_6506 or BEST7613_6919

12. 3-hydroxyglutaryl-[acp]-methyl-ester hydro-lyase, EC 4.2.1.59
   H2O + Enoylglutaryl-[acp] methyl ester ⇌ 3-Hydroxyglutaryl-[acp] methyl ester  (intracellular)
   Genes: BEST7613_0406 or BEST7613_2731 or BEST7613_6787

13. 3-hydroxypimeloyl-[acp]-methyl-ester:NADP+ oxidoreductase, EC 1.1.1.100
   H(+) + NADPH + 3-Ketopimeloyl-[acp] methyl ester ⇌ NADP(+) + 3-Hydroxypimeloyl-[acp] methyl ester  (intracellular)
   Genes: BEST7613_1192 or BEST7613_2425 or BEST7613_3306 or BEST7613_3402 or BEST7613_3573 or BEST7613_5261 or BEST7613_5627 or BEST7613_6433 or BEST7613_6506 or BEST7613_6919

14. 3-hydroxypimeloyl-[acp]-methyl-ester hydro-lyase, EC 4.2.1.59
   H2O + Enoylpimeloyl-[acp] methyl ester ⇌ 3-Hydroxypimeloyl-[acp] methyl ester  (intracellular)
   Genes: BEST7613_0406 or BEST7613_2731 or BEST7613_6787

15. pimelyl-[acyl-carrier protein]-methyl-ester:NADP+ oxidoreductase, EC 1.3.1.10
   H(+) + NADPH + Enoylpimeloyl-[acp] methyl ester ⇌ Pimelyl-[acyl-carrier protein] methyl ester + NADP(+)  (intracellular)
   Genes: BEST7613_1162 or BEST7613_1820

16. malonyl-[acyl-carrier protein]-methyl-ester:malonyl-[acyl-carrier protein] C-acyltransferase, EC 2.3.1.179, 2.3.1.41
   CO(2) + holo-[acyl-carrier protein] + 3-Ketoglutaryl-[acp] methyl ester ⇌ carboxyacetyl-[acyl-carrier protein] + Malonyl-[acp] methyl ester  (intracellular)
   Genes: BEST7613_1122 or BEST7613_2104 or BEST7613_2910

Genes: BEST7613_1608, BEST7613_3794, BEST7613_2387, BEST7613_5339, BEST7613_4867, BEST7613_5340, BEST7613_5342, BEST7613_5009, BEST7613_5341, BEST7613_5343, BEST7613_1192, BEST7613_2425, BEST7613_3306, BEST7613_3402, BEST7613_3573, BEST7613_5261, BEST7613_5627, BEST7613_6433, BEST7613_6506, BEST7613_6919, BEST7613_0406, BEST7613_2731, BEST7613_6787, BEST7613_1162, BEST7613_1820, BEST7613_1122, BEST7613_2104, BEST7613_2910

Subsystem: Biotin metabolism